Gut microbiome atlas model msp_1444: Porphyrin and chlorophyll metabolism
Organism: Ruminococcaceae bacterium D5 (metagenomic species pangenome msp_1444)
10 reactions.
The model file names no subsystems; reactions are grouped by the subsystem or pathway that their identifiers have in BiGG, VMH, KEGG or MetaCyc, so a group may be only a fragment of its pathway.

1. 5-Aminolevulinate hydro-lyase(adding 5-aminolevulinate and (rxn00029), EC 4.2.1.24
   2 5-Aminolevulinate -> 2 H2O + H+ + Porphobilinogen  (cytosol)

2. Porphobilinogen ammonia-lyase (polymerizing) (rxn00060), EC 2.5.1.61, 4.3.1.8
   H2O + 4 Porphobilinogen -> 4 NH3 + Hydroxymethylbilane  (cytosol)

3. Hydroxymethylbilane hydro-lyase(cyclizing) (rxn02264), EC 4.2.1.75
   Hydroxymethylbilane <-> H2O + UroporphyrinogenIII  (cytosol)

4. Fe(II):oxygen oxidoreductase (rxn00056), EC 1.16.3.1
   O2 + 4 H+ + 4 Fe2+ -> 2 H2O + 4 fe3  (cytosol)

5. Protoporphyrin ferro-lyase (rxn00224), EC 4.99.1.1
   Protoporphyrin + Fe2+ -> Heme + 2 H+  (cytosol)

6. (S)-4-Amino-5-oxopentanoate 4,5-aminomutase (rxn01629), EC 5.4.3.8
   5-Aminolevulinate <-> L-Glutamate1-semialdehyde  (cytosol)

7. L-glutamate-semialdehyde: NADP+ (rxn06591), EC 1.2.1.70
   NADPH + H+ + L-Glutamyl-tRNA-Glu <-> NADP + L-Glutamate1-semialdehyde + tRNA-Glu  (cytosol)

8. L-Glutamate:tRNA(Glu) ligase (AMP-forming) (rxn06937), EC 6.1.1.17, 6.1.1.24
   ATP + L-Glutamate + H+ + tRNA-Glu -> PPi + AMP + L-Glutamyl-tRNA-Glu  (cytosol)

9. alpha-ribazole 5-phosphate phosphatase (rxn03150), EC 3.1.3.73
   H2O + alpha-Ribazole 5'-phosphate -> Phosphate + H+ + alpha-Ribazole  (cytosol)

10. coproporphyrinogen-III:S-adenosyl-L-methionine (rxn04704), EC 1.3.99.22
   2 S-Adenosyl-L-methionine + CoproporphyrinogenIII <-> 2 CO2 + 2 L-Methionine + ProtoporphyrinogenIX + 2 5'-Deoxyadenosine  (cytosol)